Pathway: Metabolic pathways - Candidatus Kuenenia stuttgartensis (part 5 of 6)
KEGG pathway kst01100
Organism: Candidatus Kuenenia stuttgartensis (Prokaryotes > Bacteria > Planctomycetota > Kuenenia)
Derived from the reference map by orthology, which does not show that the pathway is active here.
Only part of this genome's gene assignments is listed here.

[Further reactions]
Urocanate <=> 4-Imidazolone-5-propanoate. 4-Imidazolone-5-propanoate <=> Urocanate + H2O (R02914, EC 4.2.1.49). Catalysed by urocanate hydratase: hutU (KSMBR1_1384).
S-Adenosyl-L-homocysteine <=> S-Ribosyl-L-homocysteine. S-Adenosyl-L-homocysteine + H2O <=> S-Ribosyl-L-homocysteine + Adenine (R00194, EC 3.2.2.9). Catalysed by adenosylhomocysteine nucleosidase: mtnA.
7,8-Dihydroneopterin 3'-triphosphate <=> 6-Pyruvoyltetrahydropterin. 7,8-Dihydroneopterin 3'-triphosphate <=> 6-Pyruvoyltetrahydropterin + Triphosphate (R04286, EC 4.2.3.12). Catalysed by 6-pyruvoyltetrahydropterin/6-carboxytetrahydropterin synthase: KSMBR1_1056.
Ammonia <=> L-Glutamine. ATP + L-Glutamate + Ammonia <=> ADP + Orthophosphate + L-Glutamine (R00253, EC 6.3.1.2). Catalysed by glutamine synthetase: glnA_1 (KSMBR1_0034), glnA_2 (KSMBR1_0678).
(2R)-3-Sulfolactate <=> 3-Sulfopyruvate. (2R)-3-Sulfolactate + NAD+ <=> 3-Sulfopyruvate + NADH + H+ (R07136, EC 1.1.1.37). Catalysed by malate dehydrogenase: mdh.
O-Phospho-L-homoserine <=> L-Threonine. O-Phospho-L-homoserine + H2O <=> L-Threonine + Orthophosphate (R01466, EC 4.2.3.1). Catalysed by threonine synthase: KSMBR1_0976, thrC (KSMBR1_3187).
L-Xylulose 5-phosphate <=> L-Ribulose 5-phosphate. L-Ribulose 5-phosphate <=> L-Xylulose 5-phosphate (R03244, EC 5.1.3.22). Catalysed by L-ribulose-5-phosphate 3-epimerase: ulaE (KSMBR1_2322).
3-Aminopropanal <=> beta-Alanine. 3-Aminopropanal + NAD+ + H2O <=> beta-Alanine + NADH + H+ (R00904, EC 1.2.1.3). Catalysed by aldehyde dehydrogenase (NAD+): aldH.
8-Amino-7-(carboxyamino)nonanoate <=> Dethiobiotin. 8-Amino-7-(carboxyamino)nonanoate + ATP <=> Dethiobiotin + ADP + Orthophosphate (R12934, EC 6.3.3.3). Catalysed by dethiobiotin synthetase: bioD.
D-Glucose 1-phosphate <=> CDP-glucose. CTP + D-Glucose 1-phosphate <=> Diphosphate + CDP-glucose (R00956, EC 2.7.7.33). Catalysed by glucose-1-phosphate cytidylyltransferase: rfbF (KSMBR1_0539).
L-Histidine <=> Hercynine. L-Histidine + 3 S-Adenosyl-L-methionine + H+ <=> Hercynine + 3 S-Adenosyl-L-homocysteine (R01169, EC 2.1.1.44). Catalysed by L-histidine Nalpha-methyltransferase: KSMBR1_0240.
UDP-N-acetyl-alpha-D-glucosamine <=> UDP-N-acetyl-2-amino-2-deoxy-D-glucuronate. UDP-N-acetyl-alpha-D-glucosamine + 2 NAD+ + H2O <=> UDP-N-acetyl-2-amino-2-deoxy-D-glucuronate + 2 NADH + 2 H+ (R00421, EC 1.1.1.136). Catalysed by UDP-N-acetyl-D-glucosamine dehydrogenase: ugd_1 (KSMBR1_0908), ugd_3 (KSMBR1_0928), KSMBR1_3225.
N-Acetyl-alpha-D-galactosamine 1-phosphate <=> UDP-N-acetyl-D-galactosamine. UTP + N-Acetyl-alpha-D-galactosamine 1-phosphate <=> Diphosphate + UDP-N-acetyl-D-galactosamine (R10183, EC 2.7.7.83). Catalysed by UDP-N-acetylglucosamine/UDP-N-acetylgalactosamine diphosphorylase: uap1.
1D-myo-Inositol 3-phosphate <=> myo-Inositol. 1D-myo-Inositol 3-phosphate + H2O <=> myo-Inositol + Orthophosphate (R01187, EC 3.1.3.25). Catalysed by myo-inositol-1(or 4)-monophosphatase: suhB (KSMBR1_2779), suhB (KSMBR1_2780).
N4-Acetylaminobutanal <=> 4-Acetamidobutanoate. N4-Acetylaminobutanal + NAD+ + H2O <=> 4-Acetamidobutanoate + NADH + H+ (R05050, EC 1.2.1.3). Catalysed by aldehyde dehydrogenase (NAD+): aldH.
Adenylyl sulfate <=> Sulfite. AMP + Sulfite + FAD <=> Adenylyl sulfate + FADH2 (R08553, EC 1.8.99.2). Catalysed by adenylylsulfate reductase, subunit A: apsA (KSMBR1_3876); adenylylsulfate reductase, subunit B: aprB (KSMBR1_3875).
1-Acyl-sn-glycerol 3-phosphate <=> Phosphatidate. Phosphatidate + CoA <=> 1-Acyl-sn-glycerol 3-phosphate + Acyl-CoA (R02241, EC 2.3.1.51). Catalysed by 1-acyl-sn-glycerol-3-phosphate acyltransferase: nlaB (KSMBR1_0400), KSMBR1_2424.
2,5-Dioxopentanoate <=> 2-Oxoglutarate. 2,5-Dioxopentanoate + NADP+ + H2O <=> 2-Oxoglutarate + NADPH + H+ (R00264, EC 1.2.1.3). Catalysed by aldehyde dehydrogenase (NAD+): aldH.
(S)-1-Pyrroline-5-carboxylate <=> L-Proline. L-Proline + NAD+ <=> (S)-1-Pyrroline-5-carboxylate + NADH + H+ (R01248, EC 1.5.1.2). Catalysed by pyrroline-5-carboxylate reductase: proC.
1,6-Anhydro-N-acetyl-beta-muramate <=> N-Acetylmuramic acid 6-phosphate. ATP + 1,6-Anhydro-N-acetyl-beta-muramate + H2O <=> ADP + N-Acetylmuramic acid 6-phosphate (R12755, EC 2.7.1.170). Catalysed by anhydro-N-acetylmuramic acid kinase: KSMBR1_2459.
Prephenate <=> Phenylpyruvate. Prephenate <=> Phenylpyruvate + H2O + CO2 (R01373, EC 4.2.1.51). Catalysed by chorismate mutase / prephenate dehydratase: pheA.
Phenylpyruvate <=> L-Phenylalanine. L-Phenylalanine + 2-Oxoglutarate <=> Phenylpyruvate + L-Glutamate (R00694, EC 2.6.1.1, 2.6.1.9). Catalysed by aspartate aminotransferase: aspC_2, aspC_3; histidinol-phosphate aminotransferase: hisC; aspartate aminotransferase: aspAT_2.
L-Arogenate <=> L-Phenylalanine. L-Arogenate <=> L-Phenylalanine + H2O + CO2 (R00691, EC 4.2.1.51). Catalysed by chorismate mutase / prephenate dehydratase: pheA.
UDP-glucuronate <=> UDP-D-xylose. UDP-glucuronate <=> UDP-D-xylose + CO2 (R01384, EC 4.1.1.35). Catalysed by UDP-glucuronate decarboxylase: KSMBR1_0538.
GDP-4-dehydro-6-deoxy-D-mannose <=> GDP-4-dehydro-3,6-dideoxy-alpha-D-mannose. GDP-4-dehydro-6-deoxy-D-mannose + L-Glutamate <=> GDP-4-dehydro-3,6-dideoxy-alpha-D-mannose + 2-Oxoglutarate + Ammonia (R11409, EC 4.2.1.168). Catalysed by GDP-4-dehydro-6-deoxy-alpha-D-mannose 3-dehydratase: rfbE_4 (KSMBR1_2294).
N,N'-Diacetyllegionaminate <=> CMP-N,N'-diacetyllegionaminate. CTP + N,N'-Diacetyllegionaminate <=> CMP-N,N'-diacetyllegionaminate + Diphosphate (R10182, EC 2.7.7.82). Catalysed by CMP-N,N'-diacetyllegionaminic acid synthase: neuA (KSMBR1_2320).
CO <=> Acetyl-CoA. Acetyl-CoA + Tetrahydrosarcinapterin <=> CoA + 5-Methyl-H4SPT + CO (R10219). Catalysed by acetyl-CoA decarbonylase/synthase, CODH/ACS complex subunit delta: acsD; acetyl-CoA decarbonylase/synthase, CODH/ACS complex subunit gamma: acsC_1.
Nitrate <=> Nitrite. Nitrate + Hydroquinone <=> Nitrite + Quinone + H2O (R09497, EC 1.7.5.1). Catalysed by nitrate reductase / nitrite oxidoreductase, alpha subunit: nrxA; nitrate reductase / nitrite oxidoreductase, beta subunit: nrxB.
Starch <=> D-Glucose 1-phosphate. Starch + Orthophosphate <=> Amylose + D-Glucose 1-phosphate (R02111, EC 2.4.1.1). Catalysed by glycogen phosphorylase: glgP_2 (KSMBR1_0313), glgP_3 (KSMBR1_0340); 4-alpha-glucanotransferase: malQ (KSMBR1_1066).
GDP-4-dehydro-6-deoxy-D-mannose <=> GDP-L-fucose. GDP-L-fucose + NADP+ <=> GDP-4-dehydro-6-deoxy-D-mannose + NADPH + H+ (R05692, EC 1.1.1.271). Catalysed by GDP-L-fucose synthase: wcaG_1 (KSMBR1_1184), wcaG_2 (KSMBR1_2298).
UDP-N-acetyl-alpha-D-glucosamine <=> UDP-N-acetyl-D-mannosamine (R00420, EC 5.1.3.14). Catalysed by UDP-N-acetylglucosamine 2-epimerase (non-hydrolysing): wecB (KSMBR1_1012).
Hexadecanoic acid <=> Palmitoyl-CoA. ATP + Hexadecanoic acid + CoA <=> AMP + Palmitoyl-CoA + Diphosphate (R01280, EC 6.2.1.3). Catalysed by long-chain-fatty-acid---CoA ligase: caiC (KSMBR1_3222).
Ubiquinone + NADH + H+ => Ubiquinol + NAD+. Ubiquinone + NADH + H+ + 4 H+ <=> Ubiquinol + NAD+ + 4 H+ (R11945, EC 7.1.1.2). Catalysed by NADH-quinone oxidoreductase subunit A: nuoA_1 (KSMBR1_2468), nuoA_2 (KSMBR1_3990); NADH-quinone oxidoreductase subunit B: nuoB (KSMBR1_2469), nuoB (KSMBR1_3989); NADH-quinone oxidoreductase subunit C: nuoC (KSMBR1_2470); NADH-quinone oxidoreductase subunit D: nuoD (KSMBR1_2471); NADH-quinone oxidoreductase subunit E: nuoE_1 (KSMBR1_0595), nuoE_2 (KSMBR1_1331), nuoE_3 (KSMBR1_2383), nuoE_4 (KSMBR1_2472), nuoE_5 (KSMBR1_3987); NADH-quinone oxidoreductase subunit F: nuoF_1 (KSMBR1_1581), nuoF_3 (KSMBR1_2382), nuoF_4 (KSMBR1_3986); NADH-quinone oxidoreductase subunit G: nuoG (KSMBR1_3985); NADH-quinone oxidoreductase subunit H: nuoH (KSMBR1_2478), nuoH (KSMBR1_3984); NADH-quinone oxidoreductase subunit I: nuoI (KSMBR1_2479), nuoI (KSMBR1_3983); NADH-quinone oxidoreductase subunit J: nuoJ (KSMBR1_2480), nuoJ (KSMBR1_3982); NADH-quinone oxidoreductase subunit K: nuoK (KSMBR1_2481), nuoK (KSMBR1_3981); NADH-quinone oxidoreductase subunit L: nuoL_1 (KSMBR1_2482), nuoL_2 (KSMBR1_3980); NADH-quinone oxidoreductase subunit M: nuoM (KSMBR1_2483), nuoM (KSMBR1_3979); NADH-quinone oxidoreductase subunit N: nuoN_1 (KSMBR1_2485), nuoN_2 (KSMBR1_3978); NADH-quinone oxidoreductase subunit C/D: nuoCD (KSMBR1_3988).
D-Ribose 5-phosphate <=> 5-Phospho-alpha-D-ribose 1-diphosphate. ATP + D-Ribose 5-phosphate <=> AMP + 5-Phospho-alpha-D-ribose 1-diphosphate (R01049, EC 2.7.6.1). Catalysed by ribose-phosphate pyrophosphokinase: prsA (KSMBR1_3023).
Plastoquinol + Oxidized plastocyanin => Plastoquinone + Reduced plastocyanin. Plastoquinol + 2 Oxidized plastocyanin + 2 H+ <=> Plastoquinone + 2 Reduced plastocyanin + 4 H+ (R03817, EC 7.1.1.6). Catalysed by cytochrome b6-f complex iron-sulfur subunit: petC (KSMBR1_1275), qcrB_2 (KSMBR1_3797).
2-Oxoadipate <=> Glutaryl-CoA. 2-Oxoadipate + CoA + NAD+ <=> Glutaryl-CoA + CO2 + NADH + H+ (R01933, EC 1.2.1.-). Catalysed by dihydrolipoyl dehydrogenase: pdhD.
Malonyl-[acyl-carrier protein] + Hexadecanoyl-[acp] <=> 3-Oxostearoyl-[acp]. Hexadecanoyl-[acp] + Malonyl-[acyl-carrier protein] <=> 3-Oxostearoyl-[acp] + Acyl-carrier protein + CO2 (R07762, EC 2.3.1.179). Catalysed by 3-oxoacyl-[acyl-carrier-protein] synthase II: kasII, kas_1, kas_2, fabF_1, fabF_2, fabF_3, fabF_4, fabB.
3-Oxostearoyl-[acp] <=> (3R)-3-Hydroxyoctadecanoyl-[acyl-carrier protein]. 3-Oxostearoyl-[acp] + NADPH + H+ <=> (3R)-3-Hydroxyoctadecanoyl-[acyl-carrier protein] + NADP+ (R07763, EC 1.1.1.100). Catalysed by 3-oxoacyl-[acyl-carrier protein] reductase: fabG_1, fabG.
(3R)-3-Hydroxyoctadecanoyl-[acyl-carrier protein] <=> (2E)-Octadecenoyl-[acp]. (3R)-3-Hydroxyoctadecanoyl-[acyl-carrier protein] <=> (2E)-Octadecenoyl-[acp] + H2O (R07764, EC 2.3.1.-, 4.2.1.-). Catalysed by 3-hydroxyacyl-[acyl-carrier-protein] dehydratase: fabZ, fabZ_1, fabZ_2.
Retinol <=> Retinal. Retinol + NAD+ <=> Retinal + NADH + H+ (R02124, EC 1.1.1.1). Catalysed by alcohol dehydrogenase, propanol-preferring: adh_2 (KSMBR1_1900).
CoA <=> Acyl-carrier protein. CoA + Apo-[acyl-carrier protein] <=> Adenosine 3',5'-bisphosphate + Acyl-carrier protein (R01625, EC 2.7.8.7). Catalysed by holo-[acyl-carrier protein] synthase: acpS (KSMBR1_3647).
Pantetheine 4'-phosphate <=> Dephospho-CoA. Dephospho-CoA + H2O <=> Pantetheine 4'-phosphate + AMP (R03036, EC 3.6.1.9). Catalysed by nucleoside triphosphate diphosphatase: KSMBR1_1603.
3-Oxopropanoate <=> beta-Alanine. beta-Alanine + 2-Oxoglutarate <=> 3-Oxopropanoate + L-Glutamate (R00908, EC 2.6.1.19). Catalysed by 4-aminobutyrate aminotransferase / (S)-3-amino-2-methylpropionate transaminase / 5-aminovalerate transaminase: KSMBR1_3228.
Fumarate <=> L-Aspartate. L-Aspartate <=> Fumarate + Ammonia (R00490, EC 4.3.1.1). Catalysed by aspartate ammonia-lyase: aspA (KSMBR1_1906).
L-Glutamate <=> L-Glutamine. L-Glutamine + H2O <=> L-Glutamate + Ammonia (R00256, EC 3.5.1.2, 6.3.5.5). Catalysed by carbamoyl-phosphate synthase large subunit: carB; carbamoyl-phosphate synthase small subunit: carA; phosphoribosylformylglycinamidine synthase subunit PurQ / glutaminase: purQ.
L-Glutamate <=> D-Glutamate (R00260, EC 5.1.1.3). Catalysed by glutamate racemase: murI (KSMBR1_1293).
2-Oxoglutarate <=> L-Glutamate. L-Glutamate + NAD+ + H2O <=> 2-Oxoglutarate + Ammonia + NADH + H+ (R00243, EC 1.4.1.3). Catalysed by glutamate dehydrogenase (NAD(P)+): gdh_2.
(4R)-4-Hydroxy-2-oxoglutarate <=> L-erythro-4-Hydroxyglutamate. L-erythro-4-Hydroxyglutamate + 2-Oxoglutarate <=> (4R)-4-Hydroxy-2-oxoglutarate + L-Glutamate (R05052, EC 2.6.1.1). Catalysed by aspartate aminotransferase: aspC_2, aspC_3; aspartate aminotransferase: aspAT_2.
Glyoxylate <=> Glycolate. Glycolate + Acceptor <=> Glyoxylate + Reduced acceptor (R00476, EC 1.1.99.14). Catalysed by glycolate dehydrogenase FAD-linked subunit: glcD; glycolate dehydrogenase iron-sulfur subunit: KSMBR1_3007.
Glycine <=> L-2-Amino-3-oxobutanoic acid. Acetyl-CoA + Glycine <=> CoA + L-2-Amino-3-oxobutanoic acid (R00371, EC 2.3.1.29). Catalysed by glycine C-acetyltransferase: kbl (KSMBR1_1443).
L-Threonine <=> L-2-Amino-3-oxobutanoic acid. L-Threonine + NAD+ <=> L-2-Amino-3-oxobutanoic acid + NADH + H+ (R01465, EC 1.1.1.103). Catalysed by threonine 3-dehydrogenase: tdh (KSMBR1_1444).
Ammonia <=> Hydroxylamine. Ammonia + NAD+ + H2O <=> Hydroxylamine + NADH + H+ (R00143, EC 1.7.99.1). Catalysed by nitrite reductase (NO-forming) / hydroxylamine reductase: nirS.
Ammonia <=> Carbamoyl phosphate. ATP + Ammonia + HCO3- <=> ADP + Carbamoyl phosphate + H2O (R00150, EC 2.7.2.2). Catalysed by carbamate kinase: cbk (KSMBR1_1287).
Acetate <=> Acetyl-CoA. ATP + Acetate + CoA <=> ADP + Acetyl-CoA + Orthophosphate (R00229, EC 6.2.1.13). Catalysed by acetate---CoA ligase (ADP-forming) subunit alpha: acs (KSMBR1_2202); acetate---CoA ligase (ADP-forming) subunit beta: pauA_4 (KSMBR1_0952), acdB (KSMBR1_3045).
Acetate <=> Acetyl adenylate. ATP + Acetate <=> Diphosphate + Acetyl adenylate (R00316, EC 6.2.1.1). Catalysed by acetyl-CoA synthetase: acsA_1.
Acetyl adenylate <=> Acetyl-CoA. Acetyl adenylate + CoA <=> AMP + Acetyl-CoA (R00236, EC 6.2.1.1). Catalysed by acetyl-CoA synthetase: acsA_1.
Acetaldehyde <=> Acetate. Acetaldehyde + NAD+ + H2O <=> Acetate + NADH + H+ (R00710, EC 1.2.1.3). Catalysed by aldehyde dehydrogenase (NAD+): aldH.
alpha-D-Ribose 1,2-cyclic phosphate 5-phosphate <=> D-Ribose 1,5-bisphosphate. alpha-D-Ribose 1,2-cyclic phosphate 5-phosphate + H2O <=> D-Ribose 1,5-bisphosphate (R10205, EC 3.1.4.55). Catalysed by phosphoribosyl 1,2-cyclic phosphate phosphodiesterase: KSMBR1_0974.
Acetyl phosphate <=> Acetate. Acetyl phosphate + H2O <=> Acetate + Orthophosphate (R00317, EC 3.6.1.7). Catalysed by acylphosphatase: acyp2 (KSMBR1_1515).
Pyruvate <=> L-Cysteine. L-Cysteine + H2O <=> Hydrogen sulfide + Pyruvate + Ammonia (R00782, EC 4.4.1.13). Catalysed by cysteine-S-conjugate beta-lyase: aspC_4.
L-Cystine <=> Thiocysteine. L-Cystine + H2O <=> Pyruvate + Ammonia + Thiocysteine (R02408, EC 4.4.1.13). Catalysed by cysteine-S-conjugate beta-lyase: aspC_4.
L-Cysteate <=> 3-Sulfopyruvate. L-Cysteate + 2-Oxoglutarate <=> 3-Sulfopyruvate + L-Glutamate (R02433, EC 2.6.1.1). Catalysed by aspartate aminotransferase: aspC_2, aspC_3; aspartate aminotransferase: aspAT_2.
D-Alanine <=> D-Alanyl-D-alanine. ATP + 2 D-Alanine <=> ADP + Orthophosphate + D-Alanyl-D-alanine (R01150, EC 6.3.2.4). Catalysed by D-alanine-D-alanine ligase: ddlA (KSMBR1_3361).
3-Sulfinylpyruvate <=> 3-Sulfino-L-alanine. 3-Sulfino-L-alanine + 2-Oxoglutarate <=> 3-Sulfinylpyruvate + L-Glutamate (R02619, EC 2.6.1.1). Catalysed by aspartate aminotransferase: aspC_2, aspC_3; aspartate aminotransferase: aspAT_2.
3-Sulfino-L-alanine <=> L-Cysteine. L-Cysteine + Oxygen <=> 3-Sulfino-L-alanine (R00893, EC 1.13.11.20). Catalysed by cysteine dioxygenase: cdo1 (KSMBR1_2238).
L-Cysteine + [Enzyme]-cysteine <=> [Enzyme]-S-sulfanylcysteine. [Enzyme]-cysteine + L-Cysteine <=> [Enzyme]-S-sulfanylcysteine + L-Alanine (R07460, EC 2.8.1.7). Catalysed by cysteine desulfurase: nifS_1 (KSMBR1_0727), nifS_2 (KSMBR1_1943), icsS (KSMBR1_2659).
Mercaptopyruvate <=> L-Cysteine. L-Cysteine + 2-Oxoglutarate <=> Mercaptopyruvate + Glutamate (R00896, EC 2.6.1.1). Catalysed by aspartate aminotransferase: aspC_2, aspC_3; aspartate aminotransferase: aspAT_2.
Phosphoenolpyruvate <=> Pyruvate. Nucleoside triphosphate + Pyruvate <=> NDP + Phosphoenolpyruvate (R02320, EC 2.7.1.40). Catalysed by pyruvate kinase: pykF.
Oxaloacetate <=> L-Aspartate. L-Aspartate + H2O + Oxygen <=> Oxaloacetate + Ammonia + Hydrogen peroxide (R00357, EC 1.4.3.16). Catalysed by L-aspartate oxidase: nadB.
Oxaloacetate <=> Pyruvate. Oxaloacetate + 2 Sodium cation <=> Pyruvate + CO2 + 2 Sodium cation (R12212, EC 7.2.4.2). Catalysed by carboxybiotin decarboxylase: mmdB (KSMBR1_1801).
Glycine <=> N,N-Dimethylglycine. 2 S-Adenosyl-L-methionine + Glycine <=> 2 S-Adenosyl-L-homocysteine + N,N-Dimethylglycine (R10060, EC 2.1.1.156). Catalysed by glycine/sarcosine N-methyltransferase: KSMBR1_0462.
L-Threonine O-3-phosphate <=> D-1-Aminopropan-2-ol O-phosphate. L-Threonine O-3-phosphate <=> D-1-Aminopropan-2-ol O-phosphate + CO2 (R06530, EC 4.1.1.81). Catalysed by threonine-phosphate decarboxylase: cobD (KSMBR1_0203).
2-Oxoglutarate <=> Succinyl-CoA. 2-Oxoglutarate + CoA + NAD+ <=> Succinyl-CoA + CO2 + NADH + H+ (R08549, EC 1.2.1.105). Catalysed by dihydrolipoyl dehydrogenase: pdhD.
D-Glutamate <=> D-Glutamine. D-Glutamine + H2O <=> D-Glutamate + Ammonia (R01579, EC 3.5.1.2). Catalysed by phosphoribosylformylglycinamidine synthase subunit PurQ / glutaminase: purQ.
5'-S-Methyl-5'-thioinosine <=> S-Methyl-5-thio-D-ribose 1-phosphate. 5'-S-Methyl-5'-thioinosine + Orthophosphate <=> Hypoxanthine + S-Methyl-5-thio-D-ribose 1-phosphate (R09668, EC 2.4.2.44). Catalysed by 5'-methylthioinosine phosphorylase: mtaP_1 (KSMBR1_2155).
(S)-Methylmalonate semialdehyde <=> Methylmalonate. (S)-Methylmalonate semialdehyde + NAD+ + H2O <=> Methylmalonate + NADH + H+ (R03869, EC 1.2.1.3). Catalysed by aldehyde dehydrogenase (NAD+): aldH.
(S)-Methylmalonate semialdehyde <=> L-3-Aminoisobutanoate. L-3-Aminoisobutanoate + 2-Oxoglutarate <=> (S)-Methylmalonate semialdehyde + L-Glutamate (R04188, EC 2.6.1.22). Catalysed by 4-aminobutyrate aminotransferase / (S)-3-amino-2-methylpropionate transaminase / 5-aminovalerate transaminase: KSMBR1_3228.
Itaconate <=> Itaconyl-CoA. ATP + Itaconate + CoA <=> ADP + Orthophosphate + Itaconyl-CoA (R02404, EC 6.2.1.5). Catalysed by succinyl-CoA synthetase alpha subunit: sucD; succinyl-CoA synthetase beta subunit: sucC.
D-Fructose 6-phosphate <=> D-Fructose 1,6-bisphosphate. Diphosphate + D-Fructose 6-phosphate <=> Orthophosphate + D-Fructose 1,6-bisphosphate (R00764, EC 2.7.1.90). Catalysed by ATP-dependent phosphofructokinase / diphosphate-dependent phosphofructokinase: pfk.
GTP <=> GMP. GTP + H2O <=> GMP + Diphosphate (R00426, EC 3.6.1.9). Catalysed by nucleoside triphosphate diphosphatase: KSMBR1_1603.
GDP <=> GTP. GTP + Pyruvate <=> GDP + Phosphoenolpyruvate (R00430, EC 2.7.1.40). Catalysed by pyruvate kinase: pykF.
GTP <=> 3',5'-Cyclic GMP. GTP <=> 3',5'-Cyclic GMP + Diphosphate (R00434, EC 4.6.1.1). Catalysed by adenylate cyclase: KSMBR1_2901, KSMBR1_2923.
Guanine <=> GMP. GMP + Diphosphate <=> Guanine + 5-Phospho-alpha-D-ribose 1-diphosphate (R01229, EC 2.4.2.8). Catalysed by hypoxanthine phosphoribosyltransferase: hpt (KSMBR1_3590).
Xanthine <=> Xanthosine 5'-phosphate. Xanthosine 5'-phosphate + Diphosphate <=> Xanthine + 5-Phospho-alpha-D-ribose 1-diphosphate (R02142, EC 2.4.2.8). Catalysed by hypoxanthine phosphoribosyltransferase: hpt.
dGTP <=> dGMP. dGTP + H2O <=> dGMP + Diphosphate (R01855, EC 3.6.1.-). Catalysed by XTP/dITP diphosphohydrolase: KSMBR1_2880.
GTP <=> dGTP. GTP + Formate <=> dGTP + CO2 + H2O (R11633, EC 1.1.98.6). Catalysed by ribonucleoside-triphosphate reductase (formate): nrdD (KSMBR1_1484).
Tetrahydrofolate <=> 10-Formyltetrahydrofolate. L-Methionyl-tRNA + 10-Formyltetrahydrofolate <=> Tetrahydrofolate + N-Formylmethionyl-tRNA (R03940, EC 2.1.2.9). Catalysed by methionyl-tRNA formyltransferase: fmt (KSMBR1_1965), fmt (KSMBR1_3089).
Tetrahydrofolate <=> 5,10-Methenyltetrahydrofolate. 5'-Phosphoribosylglycinamide + 5,10-Methenyltetrahydrofolate + H2O <=> 5'-Phosphoribosyl-N-formylglycinamide + Tetrahydrofolate (R04326, EC 2.1.2.2). Catalysed by phosphoribosylglycinamide formyltransferase 1: garT.
Thiosulfate <=> Sulfite. Thiosulfate + Cyanide ion <=> Sulfite + Thiocyanate (R01931, EC 2.8.1.1). Catalysed by thiosulfate sulfurtransferase: pspE_rst (KSMBR1_3878).
Adenylyl sulfate <=> P1,P4-Bis(5'-adenosyl)tetraphosphate. Adenylyl sulfate + ATP <=> Sulfate + P1,P4-Bis(5'-adenosyl)tetraphosphate (R01618, EC 2.7.7.53). Catalysed by ATP adenylyltransferase: KSMBR1_0170.
AMP <=> Adenosine. ATP + Adenosine <=> ADP + AMP (R00185, EC 2.7.1.20). Catalysed by adenosine kinase: rbsK (KSMBR1_1316).
Adenosine <=> Adenine. Adenosine + Orthophosphate <=> Adenine + alpha-D-Ribose 1-phosphate (R01561, EC 2.4.2.1). Catalysed by purine-nucleoside/S-methyl-5'-thioadenosine phosphorylase / adenosine deaminase: KSMBR1_3578.
AMP <=> Adenine. AMP + Diphosphate <=> Adenine + 5-Phospho-alpha-D-ribose 1-diphosphate (R00190, EC 2.4.2.7). Catalysed by adenine phosphoribosyltransferase: apt (KSMBR1_1623).
P1,P4-Bis(5'-adenosyl)tetraphosphate <=> ADP. ADP + ATP <=> Orthophosphate + P1,P4-Bis(5'-adenosyl)tetraphosphate (R00126, EC 2.7.7.53). Catalysed by ATP adenylyltransferase: KSMBR1_0170.
ATP <=> AMP. ATP + H2O <=> AMP + Diphosphate (R00087, EC 3.6.1.9). Catalysed by nucleoside triphosphate diphosphatase: KSMBR1_1603.
ATP <=> 3',5'-Cyclic AMP. ATP <=> 3',5'-Cyclic AMP + Diphosphate (R00089, EC 4.6.1.1). Catalysed by adenylate cyclase: KSMBR1_2901, KSMBR1_2923.
dATP <=> dADP. dATP + Pyruvate <=> dADP + Phosphoenolpyruvate (R01138, EC 2.7.1.40). Catalysed by pyruvate kinase: pykF.
dADP <=> dAMP. ATP + dAMP <=> ADP + dADP (R01547, EC 2.7.4.3). Catalysed by adenylate kinase: adk.
ATP <=> dATP. ATP + Formate <=> dATP + CO2 + H2O (R11634, EC 1.1.98.6). Catalysed by ribonucleoside-triphosphate reductase (formate): nrdD.
Sulfite <=> Hydrogen sulfide. Sulfite + 3 NADH + 3 H+ <=> Hydrogen sulfide + 3 NAD+ + 3 H2O (R10146). Catalysed by anaerobic sulfite reductase subunit C: asrC_2.
Cob(I)yrinate a,c diamide <=> Adenosyl cobyrinate a,c diamide. Cob(I)yrinate a,c diamide + ATP <=> Adenosyl cobyrinate a,c diamide + Triphosphate (R05220, EC 2.5.1.17). Catalysed by cob(I)alamin adenosyltransferase: cobA_2.
5-Methoxy-6-methylbenzimidazole <=> Dimethylbenzimidazole (R12856). Catalysed by 5-methoxy-6-methylbenzimidazole methyltransferase: bchE_1 (KSMBR1_0397).
1-(5'-Phosphoribosyl)-5-amino-4-imidazolecarboxamide <=> 5-Amino-4-imidazolecarboxyamide. 1-(5'-Phosphoribosyl)-5-amino-4-imidazolecarboxamide + Diphosphate <=> 5-Amino-4-imidazolecarboxyamide + 5-Phospho-alpha-D-ribose 1-diphosphate (R04378, EC 2.4.2.7). Catalysed by adenine phosphoribosyltransferase: apt.
Hypoxanthine <=> Adenine. Adenine + H2O <=> Hypoxanthine + Ammonia (R01244, EC 3.5.4.2). Catalysed by adenine deaminase: add (KSMBR1_2371).
IMP <=> Hypoxanthine. IMP + Diphosphate <=> Hypoxanthine + 5-Phospho-alpha-D-ribose 1-diphosphate (R01132, EC 2.4.2.8). Catalysed by hypoxanthine phosphoribosyltransferase: hpt.
Dimethylallyl diphosphate <=> tRNA containing 6-isopentenyladenosine. Dimethylallyl diphosphate + tRNA adenine <=> Diphosphate + tRNA containing 6-isopentenyladenosine (R01122, EC 2.5.1.75). Catalysed by tRNA dimethylallyltransferase: KSMBR1_2515.
3-Methyl-2-oxobutanoic acid <=> L-Valine. L-Valine + Pyruvate <=> 3-Methyl-2-oxobutanoic acid + L-Alanine (R01215, EC 2.6.1.66). Catalysed by alanine-synthesizing transaminase: aspC_1.
3-Methyl-2-oxobutanoic acid <=> L-Valine. L-Valine + H2O + NAD+ <=> 3-Methyl-2-oxobutanoic acid + Ammonia + NADH + H+ (R01434, EC 1.4.1.9). Catalysed by leucine dehydrogenase: leuDH (KSMBR1_2971).
2-Oxobutanoate <=> Propanoyl-CoA. 2 Oxidized ferredoxin + 2-Oxobutanoate + CoA <=> 2 Reduced ferredoxin + Propanoyl-CoA + CO2 + 2 H+ (R01199, EC 1.2.7.1). Catalysed by pyruvate ferredoxin oxidoreductase alpha subunit: KSMBR1_2883; pyruvate ferredoxin oxidoreductase beta subunit: KSMBR1_2881; pyruvate ferredoxin oxidoreductase gamma subunit: KSMBR1_2156.
(S)-3-Methyl-2-oxopentanoic acid <=> L-Isoleucine. L-Isoleucine + NAD+ + H2O <=> (S)-3-Methyl-2-oxopentanoic acid + Ammonia + NADH + H+ (R02196, EC 1.4.1.9). Catalysed by leucine dehydrogenase: leuDH.
D-Fructose 1-phosphate <=> Glycerone phosphate. D-Fructose 1-phosphate <=> Glycerone phosphate + D-Glyceraldehyde (R02568, EC 4.1.2.13). Catalysed by fructose-bisphosphate aldolase, class II: fba_2.
beta-D-Glucose <=> beta-D-Glucose 6-phosphate. ATP + beta-D-Glucose <=> ADP + beta-D-Glucose 6-phosphate (R01600, EC 2.7.1.2). Catalysed by glucokinase: glk.
CTP <=> CMP. CTP + H2O <=> CMP + Diphosphate (R00515, EC 3.6.1.9, 3.6.1.-). Catalysed by nucleoside triphosphate diphosphatase: KSMBR1_1603; nucleoside triphosphate pyrophosphatase: maf (KSMBR1_2834).
Uracil <=> Cytosine. Cytosine + H2O <=> Uracil + Ammonia (R00974, EC 3.5.4.1). Catalysed by cytosine/creatinine deaminase: fca1 (KSMBR1_0763).
CDP <=> CMP. ATP + CMP <=> ADP + CDP (R00512, EC 2.7.4.25). Catalysed by CMP/dCMP kinase: cmk (KSMBR1_1620).
dUDP <=> dUMP. ATP + dUMP <=> ADP + dUDP (R02098, EC 2.7.4.9). Catalysed by dTMP kinase: tmk.
dUMP <=> dCMP. dCMP + H2O <=> dUMP + Ammonia (R01663, EC 3.5.4.12). Catalysed by dCMP deaminase: comEB (KSMBR1_1486).
dUTP <=> UTP. UTP + Formate <=> dUTP + CO2 + H2O (R11635, EC 1.1.98.6). Catalysed by ribonucleoside-triphosphate reductase (formate): nrdD.
CTP <=> dCTP. CTP + Formate <=> dCTP + CO2 + H2O (R11636, EC 1.1.98.6). Catalysed by ribonucleoside-triphosphate reductase (formate): nrdD.
Glutaconyl-1-CoA <=> Crotonoyl-CoA. Glutaconyl-1-CoA <=> Crotonoyl-CoA + CO2 (R03028, EC 1.3.8.6, 7.2.4.5). Catalysed by carboxybiotin decarboxylase: mmdB.
L-Serine <=> 5,10-Methylenetetrahydromethanopterin. L-Serine + 5,6,7,8-Tetrahydromethanopterin <=> 5,10-Methylenetetrahydromethanopterin + Glycine + H2O (R09099, EC 2.1.2.1). Catalysed by glycine hydroxymethyltransferase: glyA.
Hydroxyproline <=> L-1-Pyrroline-3-hydroxy-5-carboxylate. Hydroxyproline + NAD+ <=> L-1-Pyrroline-3-hydroxy-5-carboxylate + NADH + H+ (R03291, EC 1.5.1.2). Catalysed by pyrroline-5-carboxylate reductase: proC.
Hydroxyproline <=> L-1-Pyrroline-3-hydroxy-5-carboxylate. Hydroxyproline + NADP+ <=> L-1-Pyrroline-3-hydroxy-5-carboxylate + NADPH + H+ (R03293, EC 1.5.1.2). Catalysed by pyrroline-5-carboxylate reductase: proC.
UMP <=> UTP. UTP + H2O <=> UMP + Diphosphate (R00662, EC 3.6.1.9, 3.6.1.-). Catalysed by nucleoside triphosphate diphosphatase: KSMBR1_1603; nucleoside triphosphate pyrophosphatase: maf.
Thiamin diphosphate <=> Thiamin triphosphate. Thiamin diphosphate + ADP <=> Thiamin triphosphate + AMP (R11319, EC 2.7.4.3). Catalysed by adenylate kinase: adk.
Inositol 1-phosphate <=> myo-Inositol. Inositol 1-phosphate + H2O <=> myo-Inositol + Orthophosphate (R01185, EC 3.1.3.25). Catalysed by myo-inositol-1(or 4)-monophosphatase: suhB.
Phosphatidyl-myo-inositol monomannoside <=> Triacylated phosphatidyl-myo-inositol monomannoside. Acyl-CoA + Phosphatidyl-myo-inositol monomannoside <=> CoA + Triacylated phosphatidyl-myo-inositol monomannoside (R12039, EC 2.3.1.265). Catalysed by phosphatidylinositol dimannoside acyltransferase: htrB_1 (KSMBR1_0768).
Phosphatidyl-myo-inositol dimannoside <=> Triacylated phosphatidyl-myo-inositol dimannoside. Acyl-CoA + Phosphatidyl-myo-inositol dimannoside <=> CoA + Triacylated phosphatidyl-myo-inositol dimannoside (R12042, EC 2.3.1.265). Catalysed by phosphatidylinositol dimannoside acyltransferase: htrB_1.
Menaquinone <=> Menaquinol. Menaquinone + H+ + NADH <=> Menaquinol + NAD+ (R02964, EC 1.6.5.2). Catalysed by NAD(P)H dehydrogenase (quinone): wrbA (KSMBR1_3496).
2-Polyprenyl-6-methoxy-1,4-benzoquinone <=> 2-Polyprenyl-3-methyl-6-methoxy-1,4-benzoquinone. 2-Polyprenyl-6-methoxy-1,4-benzoquinone + S-Adenosyl-L-methionine <=> 2-Polyprenyl-3-methyl-6-methoxy-1,4-benzoquinone + S-Adenosyl-L-homocysteine (R08774). Catalysed by demethylmenaquinone methyltransferase / 2-methoxy-6-polyprenyl-1,4-benzoquinol methylase: menH.
Links Ubiquinol and Ubiquinone. 2 Ubiquinol + Oxygen + 4 H+ <=> 2 Ubiquinone + 2 H2O + 4 H+ (R11325, EC 7.1.1.7). Catalysed by cytochrome bd ubiquinol oxidase subunit I: cydA (KSMBR1_1467).
meso-2,6-Diaminoheptanedioate <=> UDP-N-acetylmuramoyl-L-alanyl-gamma-D-glutamyl-meso-2,6-diaminopimelate. ATP + UDP-N-acetylmuramoyl-L-alanyl-D-glutamate + meso-2,6-Diaminoheptanedioate <=> ADP + Orthophosphate + UDP-N-acetylmuramoyl-L-alanyl-gamma-D-glutamyl-meso-2,6-diaminopimelate (R02788, EC 6.3.2.13). Catalysed by UDP-N-acetylmuramoyl-L-alanyl-D-glutamate--2,6-diaminopimelate ligase: murE (KSMBR1_3354).
